One subsystem of Methanosarcina_barkeri_str._fusaro_SEED_model (yw595/SEED), a genome-scale metabolic model of Methanosarcina barkeri str. Fusaro: 5 reactions and 5 genes.
The model file names no subsystems; reactions are grouped by the subsystem or pathway that their identifiers have in BiGG, VMH, KEGG or MetaCyc, so a group may be only a fragment of its pathway.

1. UTP:N-acetyl-alpha-D-glucosamine-1-phosphate uridylyltransferase, EC 2.7.7.23
   UTP + N-Acetyl-D-glucosamine1-phosphate <-> PPi + UDP-N-acetylglucosamine  (cytosol)
   Genes: peg.3303

2. Phosphoenolpyruvate:UDP-N-acetyl-D-glucosamine, EC 2.5.1.7
   UDP-N-acetylglucosamine + Phosphoenolpyruvate <-> Phosphate + H+ + UDP-N-acetylglucosamine enolpyruvate  (cytosol)
   Genes: peg.812

3. UDP-N-acetylmuramate:NADP+ oxidoreductase, EC 1.1.1.158, 1.3.1.98
   NADPH + H+ + UDP-N-acetylglucosamine enolpyruvate -> NADP + UDP-MurNAc  (cytosol)
   Genes: peg.813

4. Undecaprenyl-diphospho-N-acetylmuramoyl-(N-acetylglucosamine)-, EC 6.3.1.2
   ATP + NH3 + Undecaprenyl-diphospho-N-acetylmuramoyl--N-acetylglucosamine-L-ala-D-glu-meso-2-6-diaminopimeloyl-D-ala-D-ala -> ADP + Phosphate + H+ + Undecaprenyl-diphospho-N-acetylmuramoyl-(N-acetylglucosamine)-L-alanyl-D-glutaminyl-meso-2,6-diaminopimeloyl-D-alanyl-D-alanine  (cytosol)
   Genes: (peg.1757) or (peg.906)

5. Undecaprenyl-diphospho-N-acetylmuramoyl-(N-acetylglucosamine)-, EC 6.3.1.2
   ATP + NH3 + Undecaprenyl-diphospho-N-acetylmuramoyl-(N-acetylglucosamine)-L-alanyl-gamma-D-glutamyl-L-lysyl-D-alanyl-D-alanine -> ADP + Phosphate + H+ + Undecaprenyl-diphospho-N-acetylmuramoyl-(N-acetylglucosamine)-L-alanyl-D-isoglutaminyl-L-lysyl-D-alanyl-D-alanine  (cytosol)
   Genes: (peg.1757) or (peg.906)

Genes: peg.3303, peg.1757, peg.906, peg.813, peg.812

Subsystem: Peptidoglycan Biosynthesis